Pathway: Phosphotransferase system (PTS) - Chlamydia trachomatis L2b/8200/07
KEGG pathway ctlq02060
Organism: Chlamydia trachomatis L2b/8200/07 (Prokaryotes > Bacteria > Chlamydiota > Chlamydia)
Genes are placed on KEGG's reference pathway by orthology. The organism may not use every step.
Class: Environmental Information Processing > Membrane transport

[Interactions and regulation (reference wiring, genes placed by orthology)]
  L2B8200_00346 [ptsI] activates L2B8200_00347 [ptsH] by phosphorylation.
  Nitrogen is linked to L2B8200_00295 [ptsN]/L2B8200_00296 [ptsN] (relation type not given).

[Genes]
  L2B8200_00346: phosphoenolpyruvate-protein phosphotransferase [K08483; EC 2.7.3.9]
  L2B8200_00347: bifunctional PTS system fructose-specific transporter subunit IIA/HPr protein [K02784]
  L2B8200_00295: PTS system sugar transporter subunit IIA [K02806; EC 2.7.1.-]
  L2B8200_00296: PTS system sugar transporter subunit IIA [K02806; EC 2.7.1.-]
